IAI1 (AuReMe/MeneVal): 3,8-divinyl-chlorophyllide a biosynthesis I (aerobic, light-dependent)
Organism: an organism or community that the file does not name
5 reactions and 9 genes.

- 4 H+ + uroporphyrinogen-III -> coproporphyrinogen III + 4 CO2 in the cytosol. uroporphyrinogen decarboxylase, encoded by ECIAI1_4212.
- coproporphyrinogen III + 2 H+ + dioxygen -> protoporphyrinogen IX + 2 CO2 + 2 H2O in the cytosol. coproporphyrinogen III oxidase, encoded by (ECIAI1_4066) or (ECIAI1_2493) or (ECIAI1_3088).
- protoporphyrinogen IX + 3 dioxygen -> protoporphyrin IX + 3 hydrogen peroxide in the cytosol. protoporphyrin oxidase, flavoprotein, encoded by (ECIAI1_4043) or (ECIAI1_3988).
- ATP + protoporphyrin IX + Mg2+ + H2O -> phosphate + ADP + 3 H+ + Mg-protoporphyrin in the cytosol. Mg-protoporphyrin IX magnesium-lyase, encoded by (ECIAI1_3953) or (ECIAI1_1328).
- S-adenosyl-L-methionine + Mg-protoporphyrin -> S-adenosyl-L-homocysteine + magnesium-protoporphyrin IX 13-monomethyl ester in the cytosol. S-adenosyl-L-methionine:magnesium-protoporphyrin-IX, encoded by ECIAI1_0962.